Mus musculus (SchroederLabWSU/ecMMU1868-TPS): Transport, extracellular (part 22 of 34)
Organism: Mus musculus
6163 reactions and 291 genes.

3777. Cytidine facilated transport in cytosol (CYTDt_EXP_2)
   Cytidine [extracellular] -> Cytidine [cytoplasm]
   Genes: Slc29a1

3778. Deoxyadenosine transport via diffusion (DADNt4)
   2-Deoxyadenosine [extracellular] -> 2-Deoxyadenosine [cytoplasm]
   Genes: Slc29a2

3779. Deoxyadenosine transport via diffusion (reversible) (DADNt4_REV)
   2-Deoxyadenosine [cytoplasm] -> 2-Deoxyadenosine [extracellular]
   Genes: Slc29a2

3780. HMR 6363 (HMR_6363)
   2-Deoxyadenosine [extracellular] + 2 Sodium [extracellular] -> 2-Deoxyadenosine [cytoplasm] + 2 Sodium [cytoplasm]
   Genes: Slc28a3

3781. Concentrative Nucleoside Transporter (CNT) TCDB:2.A.41.2.3 (r1043_EXP_1)
   2-Deoxyadenosine [extracellular] + Sodium [extracellular] -> 2-Deoxyadenosine [cytoplasm] + Sodium [cytoplasm]
   Genes: Slc28a1

3782. Concentrative Nucleoside Transporter (CNT) TCDB:2.A.41.2.3 (r1043_EXP_2)
   2-Deoxyadenosine [extracellular] + Sodium [extracellular] -> 2-Deoxyadenosine [cytoplasm] + Sodium [cytoplasm]
   Genes: Slc28a3

3783. Diacylglycerol Transport (DAGt)
   Diglyceride [extracellular] -> Diglyceride [cytoplasm]

3784. Diacylglycerol Transport (reversible) (DAGt_REV)
   Diglyceride [cytoplasm] -> Diglyceride [extracellular]

3785. Glucuronidated bile acid excretion (DCA-24g) (DCA24Gte_EXP_1)
   ATP [cytoplasm] + Deoxycholic acid-24glucuronide, CDA-24G [cytoplasm] + H2O [cytoplasm] -> ADP [cytoplasm] + Deoxycholic acid-24glucuronide, CDA-24G [extracellular] + H+ [cytoplasm] + Orthophosphate [cytoplasm]
   Genes: Abcc3

3786. Glucuronidated bile acid excretion (DCA-24g) (DCA24Gte_EXP_2)
   ATP [cytoplasm] + Deoxycholic acid-24glucuronide, CDA-24G [cytoplasm] + H2O [cytoplasm] -> ADP [cytoplasm] + Deoxycholic acid-24glucuronide, CDA-24G [extracellular] + H+ [cytoplasm] + Orthophosphate [cytoplasm]
   Genes: Abcb11

3787. Glucuronidated bile acid excretion (DCA-24g) (DCA24Gte_EXP_3)
   ATP [cytoplasm] + Deoxycholic acid-24glucuronide, CDA-24G [cytoplasm] + H2O [cytoplasm] -> ADP [cytoplasm] + Deoxycholic acid-24glucuronide, CDA-24G [extracellular] + H+ [cytoplasm] + Orthophosphate [cytoplasm]
   Genes: Abcc2

3788. Glucuronidated bile acid excretion (DCA-24g) (DCA24Gte_EXP_4)
   ATP [cytoplasm] + Deoxycholic acid-24glucuronide, CDA-24G [cytoplasm] + H2O [cytoplasm] -> ADP [cytoplasm] + Deoxycholic acid-24glucuronide, CDA-24G [extracellular] + H+ [cytoplasm] + Orthophosphate [cytoplasm]
   Genes: Abcg2

3789. Glucuronidated Compound Transport (DCA-24g) (DCA24Gtr)
   Deoxycholic acid-24glucuronide, CDA-24G [cytoplasm] -> Deoxycholic acid-24glucuronide, CDA-24G [endoplasmic_reticulum]

3790. Glucuronidated Compound Transport (DCA-24g) (reversible) (DCA24Gtr_REV)
   Deoxycholic acid-24glucuronide, CDA-24G [endoplasmic_reticulum] -> Deoxycholic acid-24glucuronide, CDA-24G [cytoplasm]

3791. Glucuronidated bile acid excretion (DCA-3G) (DCA3Gte_EXP_1)
   ATP [cytoplasm] + Deoxycholic acid-3glucuronide, CDA-3G [cytoplasm] + H2O [cytoplasm] -> ADP [cytoplasm] + Deoxycholic acid-3glucuronide, CDA-3G [extracellular] + H+ [cytoplasm] + Orthophosphate [cytoplasm]
   Genes: Abcc3

3792. Glucuronidated bile acid excretion (DCA-3G) (DCA3Gte_EXP_2)
   ATP [cytoplasm] + Deoxycholic acid-3glucuronide, CDA-3G [cytoplasm] + H2O [cytoplasm] -> ADP [cytoplasm] + Deoxycholic acid-3glucuronide, CDA-3G [extracellular] + H+ [cytoplasm] + Orthophosphate [cytoplasm]
   Genes: Abcb11

3793. Glucuronidated bile acid excretion (DCA-3G) (DCA3Gte_EXP_3)
   ATP [cytoplasm] + Deoxycholic acid-3glucuronide, CDA-3G [cytoplasm] + H2O [cytoplasm] -> ADP [cytoplasm] + Deoxycholic acid-3glucuronide, CDA-3G [extracellular] + H+ [cytoplasm] + Orthophosphate [cytoplasm]
   Genes: Abcc2

3794. Glucuronidated bile acid excretion (DCA-3G) (DCA3Gte_EXP_4)
   ATP [cytoplasm] + Deoxycholic acid-3glucuronide, CDA-3G [cytoplasm] + H2O [cytoplasm] -> ADP [cytoplasm] + Deoxycholic acid-3glucuronide, CDA-3G [extracellular] + H+ [cytoplasm] + Orthophosphate [cytoplasm]
   Genes: Abcg2

3795. Glucuronidated Compound Transport (DCA-3G) (DCA3Gtr)
   Deoxycholic acid-3glucuronide, CDA-3G [cytoplasm] -> Deoxycholic acid-3glucuronide, CDA-3G [endoplasmic_reticulum]

3796. Glucuronidated Compound Transport (DCA-3G) (reversible) (DCA3Gtr_REV)
   Deoxycholic acid-3glucuronide, CDA-3G [endoplasmic_reticulum] -> Deoxycholic acid-3glucuronide, CDA-3G [cytoplasm]

3797. Transport of dCMP (DCMPtr)
   Deoxycytidylic Acid [extracellular] -> Deoxycytidylic Acid [cytoplasm]

3798. Transport of dCMP (reversible) (DCMPtr_REV)
   Deoxycytidylic Acid [cytoplasm] -> Deoxycytidylic Acid [extracellular]

3799. Fatty acid transport via diffusion (DCSPTN1t)
   (4Z,7Z,10Z,13Z,16Z)-Docosa-4,7,10,13,16-Pentaenoic Acid [extracellular] -> (4Z,7Z,10Z,13Z,16Z)-Docosa-4,7,10,13,16-Pentaenoic Acid [cytoplasm]

3800. Fatty acid transport via diffusion (reversible) (DCSPTN1t_REV)
   (4Z,7Z,10Z,13Z,16Z)-Docosa-4,7,10,13,16-Pentaenoic Acid [cytoplasm] -> (4Z,7Z,10Z,13Z,16Z)-Docosa-4,7,10,13,16-Pentaenoic Acid [extracellular]

3801. HMR 0427 (HMR_0427)
   ATP [cytoplasm] + (4Z,7Z,10Z,13Z,16Z)-Docosa-4,7,10,13,16-Pentaenoic Acid [cytoplasm] + H2O [cytoplasm] -> ADP [cytoplasm] + (4Z,7Z,10Z,13Z,16Z)-Docosa-4,7,10,13,16-Pentaenoic Acid [extracellular] + H+ [cytoplasm] + Orthophosphate [cytoplasm]
   Genes: Abca1

3802. Deoxycytidine transport via diffusion (DCYTt)
   Deoxycytidine [extracellular] -> Deoxycytidine [cytoplasm]
   Genes: Slc29a2

3803. Deoxycytidine transport via diffusion (reversible) (DCYTt_REV)
   Deoxycytidine [cytoplasm] -> Deoxycytidine [extracellular]
   Genes: Slc29a2

3804. HMR 6364 (HMR_6364)
   Deoxycytidine [extracellular] + 2 Sodium [extracellular] -> Deoxycytidine [cytoplasm] + 2 Sodium [cytoplasm]
   Genes: Slc28a3

3805. Concentrative Nucleoside Transporter (CNT) TCDB:2.A.41.2.3 (r1044_EXP_1)
   Deoxycytidine [extracellular] + Sodium [extracellular] -> Deoxycytidine [cytoplasm] + Sodium [cytoplasm]
   Genes: Slc28a1

3806. Concentrative Nucleoside Transporter (CNT) TCDB:2.A.41.2.3 (r1044_EXP_2)
   Deoxycytidine [extracellular] + Sodium [extracellular] -> Deoxycytidine [cytoplasm] + Sodium [cytoplasm]
   Genes: Slc28a3

3807. DEBRISOQUINEt
   Debrisoquine [extracellular] -> Debrisoquine [cytoplasm]
   Genes: Slc22a2

3808. DEBRISOQUINEt (reversible) (DEBRISOQUINEt_REV)
   Debrisoquine [cytoplasm] -> Debrisoquine [extracellular]
   Genes: Slc22a2

3809. Bile acid intracellular transport (DGCHOLte)
   Glycochenodeoxycholate [extracellular] -> Glycochenodeoxycholate [cytoplasm]

3810. Bile acid intracellular transport (reversible) (DGCHOLte_REV)
   Glycochenodeoxycholate [cytoplasm] -> Glycochenodeoxycholate [extracellular]

3811. Glycoside-Pentoside-Hexuronide (GPH):Cation Symporter TCDB:2.A.28.1.1 (r1498)
   Glycochenodeoxycholate [extracellular] + 2 Sodium [extracellular] -> Glycochenodeoxycholate [cytoplasm] + 2 Sodium [cytoplasm]
   Genes: Slc10a1

3812. ATP-binding Cassette (ABC) TCDB:3.A.1.201.2 (r1026)
   ATP [cytoplasm] + Glycochenodeoxycholate [cytoplasm] + H2O [cytoplasm] -> ADP [cytoplasm] + Glycochenodeoxycholate [extracellular] + H+ [cytoplasm] + Orthophosphate [cytoplasm]
   Genes: Abcb11

3813. Deoyguanosine transport via diffusion (DGSNt)
   Deoxyguanosine [extracellular] -> Deoxyguanosine [cytoplasm]
   Genes: Slc29a2

3814. Deoyguanosine transport via diffusion (reversible) (DGSNt_REV)
   Deoxyguanosine [cytoplasm] -> Deoxyguanosine [extracellular]
   Genes: Slc29a2

3815. HMR 6359 (HMR_6359)
   Deoxyguanosine [extracellular] + 2 Sodium [extracellular] -> Deoxyguanosine [cytoplasm] + 2 Sodium [cytoplasm]
   Genes: Slc28a3

3816. Concentrative Nucleoside Transporter (CNT) TCDB:2.A.41.2.4 (r1045_EXP_1)
   Deoxyguanosine [extracellular] + Sodium [extracellular] -> Deoxyguanosine [cytoplasm] + Sodium [cytoplasm]
   Genes: Slc28a2

3817. Concentrative Nucleoside Transporter (CNT) TCDB:2.A.41.2.4 (r1045_EXP_2)
   Deoxyguanosine [extracellular] + Sodium [extracellular] -> Deoxyguanosine [cytoplasm] + Sodium [cytoplasm]
   Genes: Slc28a3

3818. Dehydroascorbate transport (uniport) (DHAAt1r_EXP_1)
   Dehydroascorbide [extracellular] -> Dehydroascorbide [cytoplasm]
   Genes: Slc2a3

3819. Dehydroascorbate transport (uniport) (reversible) (DHAAt1r_REV_EXP_1)
   Dehydroascorbide [cytoplasm] -> Dehydroascorbide [extracellular]
   Genes: Slc2a3

3820. Dehydroascorbate transport (uniport) (DHAAt1r_EXP_2)
   Dehydroascorbide [extracellular] -> Dehydroascorbide [cytoplasm]
   Genes: Slc2a1

3821. Dehydroascorbate transport (uniport) (reversible) (DHAAt1r_REV_EXP_2)
   Dehydroascorbide [cytoplasm] -> Dehydroascorbide [extracellular]
   Genes: Slc2a1

3822. Dehydroascorbate transport (uniport) (DHAAt1r_EXP_3)
   Dehydroascorbide [extracellular] -> Dehydroascorbide [cytoplasm]
   Genes: Slc2a4

3823. Dehydroascorbate transport (uniport) (reversible) (DHAAt1r_REV_EXP_3)
   Dehydroascorbide [cytoplasm] -> Dehydroascorbide [extracellular]
   Genes: Slc2a4

3824. Transport of Dihydroxyacetone Phosphate (DHAPtr)
   Dihydroxyacetone Phosphate [extracellular] -> Dihydroxyacetone Phosphate [cytoplasm]

3825. Transport of Dihydroxyacetone Phosphate (reversible) (DHAPtr_REV)
   Dihydroxyacetone Phosphate [cytoplasm] -> Dihydroxyacetone Phosphate [extracellular]

3826. Transport of 6,7-Dihydrobiopterin (DHBPTt)
   6,7-Dihydrobiopterin [cytoplasm] -> 6,7-Dihydrobiopterin [extracellular]

3827. Transport of 6,7-Dihydrobiopterin (reversible) (DHBPTt_REV)
   6,7-Dihydrobiopterin [extracellular] -> 6,7-Dihydrobiopterin [cytoplasm]

3828. Transport of 3Alpha, 7Alpha-Dihydroxy-5Beta-Cholestanate, Active Transport (DHCHOLESTANATEATP_EXP_1)
   ATP [cytoplasm] + 3Alpha,7Alpha-Dihydroxy-5Beta-Cholestanate [cytoplasm] + H2O [cytoplasm] -> ADP [cytoplasm] + 3Alpha,7Alpha-Dihydroxy-5Beta-Cholestanate [extracellular] + H+ [cytoplasm] + Orthophosphate [cytoplasm]
   Genes: Abcb11

3829. Transport of 3Alpha, 7Alpha-Dihydroxy-5Beta-Cholestanate, Sodium Symport (reversible) (DHCHOLESTANATEt_REV)
   3Alpha,7Alpha-Dihydroxy-5Beta-Cholestanate [extracellular] + Sodium [extracellular] -> 3Alpha,7Alpha-Dihydroxy-5Beta-Cholestanate [cytoplasm] + Sodium [cytoplasm]
   Genes: Slc10a1

3830. Transport of 3Alpha, 7Alpha-Dihydroxy-5Beta-Cholestanate, Active Transport (DHCHOLESTANATEATP_EXP_2)
   ATP [cytoplasm] + 3Alpha,7Alpha-Dihydroxy-5Beta-Cholestanate [cytoplasm] + H2O [cytoplasm] -> ADP [cytoplasm] + 3Alpha,7Alpha-Dihydroxy-5Beta-Cholestanate [extracellular] + H+ [cytoplasm] + Orthophosphate [cytoplasm]
   Genes: Abcc3

3831. Transport of 3Alpha, 7Alpha-Dihydroxy-5Beta-Cholestanate, Sodium Symport (DHCHOLESTANATEt)
   3Alpha,7Alpha-Dihydroxy-5Beta-Cholestanate [cytoplasm] + Sodium [cytoplasm] -> 3Alpha,7Alpha-Dihydroxy-5Beta-Cholestanate [extracellular] + Sodium [extracellular]
   Genes: Slc10a1

3832. Deoxyinosine transport via diffusion (DINt)
   Deoxyinosine [extracellular] -> Deoxyinosine [cytoplasm]
   Genes: Slc29a2

3833. Deoxyinosine transport via diffusion (reversible) (DINt_REV)
   Deoxyinosine [cytoplasm] -> Deoxyinosine [extracellular]
   Genes: Slc29a2

3834. HMR 6365 (HMR_6365)
   Deoxyinosine [extracellular] + 2 Sodium [extracellular] -> Deoxyinosine [cytoplasm] + 2 Sodium [cytoplasm]
   Genes: Slc28a3

3835. Concentrative Nucleoside Transporter (CNT) TCDB:2.A.41.2.4 (r2449_EXP_1)
   Deoxyinosine [extracellular] + Sodium [extracellular] -> Deoxyinosine [cytoplasm] + Sodium [cytoplasm]
   Genes: Slc28a2

3836. Concentrative Nucleoside Transporter (CNT) TCDB:2.A.41.2.4 (r2449_EXP_2)
   Deoxyinosine [extracellular] + Sodium [extracellular] -> Deoxyinosine [cytoplasm] + Sodium [cytoplasm]
   Genes: Slc28a3

3837. Fatty acid transport via diffusion (DLNLCGt)
   Dihomo-Gamma-Linolenate [extracellular] -> Dihomo-Gamma-Linolenate [cytoplasm]
   Genes: Slc27a5

3838. Fatty acid transport via diffusion (reversible) (DLNLCGt_REV)
   Dihomo-Gamma-Linolenate [cytoplasm] -> Dihomo-Gamma-Linolenate [extracellular]
   Genes: Slc27a5

3839. ATP-binding Cassette (ABC) TCDB:3.A.1.211.1 (r1525)
   ATP [cytoplasm] + Dihomo-Gamma-Linolenate [cytoplasm] + H2O [cytoplasm] -> ADP [cytoplasm] + Dihomo-Gamma-Linolenate [extracellular] + H+ [cytoplasm] + Orthophosphate [cytoplasm]
   Genes: Abca1

3840. Xenobiotic transport (DMANTIPYRINEte)
   Demethylated Antipyrine [extracellular] -> Demethylated Antipyrine [cytoplasm]

3841. Xenobiotic transport (reversible) (DMANTIPYRINEte_REV)
   Demethylated Antipyrine [cytoplasm] -> Demethylated Antipyrine [extracellular]

3842. Transport of Dimethylglycine (DMGLYtr)
   N,N-Dimethylglycine [extracellular] -> N,N-Dimethylglycine [cytoplasm]

3843. Transport of Dimethylglycine (reversible) (DMGLYtr_REV)
   N,N-Dimethylglycine [cytoplasm] -> N,N-Dimethylglycine [extracellular]

3844. 2,6 dimethylheptanoyl carnitine transport (DMHPTCRNte)
   2,6 Dimethylheptanoyl Carnitine [cytoplasm] -> 2,6 Dimethylheptanoyl Carnitine [extracellular]

3845. 2,6 dimethylheptanoyl carnitine transport (reversible) (DMHPTCRNte_REV)
   2,6 Dimethylheptanoyl Carnitine [extracellular] -> 2,6 Dimethylheptanoyl Carnitine [cytoplasm]

3846. Transport of Dodecanedioic Acid by FATP (DODECANACt)
   ATP [cytoplasm] + Dodecanedioic Acid [cytoplasm] + H2O [cytoplasm] -> ADP [cytoplasm] + Dodecanedioic Acid [extracellular] + H+ [cytoplasm] + Orthophosphate [cytoplasm]

3847. Transport of Dodecanedioic Acid by Diffusion (reversible) (DODECANACtd_REV)
   Dodecanedioic Acid [extracellular] -> Dodecanedioic Acid [cytoplasm]

3848. Transport of Dodecanedioic Acid by Diffusion (DODECANACtd)
   Dodecanedioic Acid [cytoplasm] -> Dodecanedioic Acid [extracellular]

3849. Deoxyribose transport via diffusion (DRIBt)
   2-Deoxy-D-Ribose [extracellular] -> 2-Deoxy-D-Ribose [cytoplasm]

3850. Deoxyribose transport via diffusion (reversible) (DRIBt_REV)
   2-Deoxy-D-Ribose [cytoplasm] -> 2-Deoxy-D-Ribose [extracellular]

3851. Deoxyuridine transport via diffusion (DURIt)
   Deoxyuridine [extracellular] -> Deoxyuridine [cytoplasm]
   Genes: Slc29a2

3852. Deoxyuridine transport via diffusion (reversible) (DURIt_REV)
   Deoxyuridine [cytoplasm] -> Deoxyuridine [extracellular]
   Genes: Slc29a2

3853. HMR 6362 (HMR_6362)
   Deoxyuridine [extracellular] + 2 Sodium [extracellular] -> Deoxyuridine [cytoplasm] + 2 Sodium [cytoplasm]
   Genes: Slc28a3

3854. Concentrative Nucleoside Transporter (CNT) TCDB:2.A.41.2.3 (r2447_EXP_1)
   Deoxyuridine [extracellular] + Sodium [extracellular] -> Deoxyuridine [cytoplasm] + Sodium [cytoplasm]
   Genes: Slc28a1

3855. Concentrative Nucleoside Transporter (CNT) TCDB:2.A.41.2.3 (r2447_EXP_2)
   Deoxyuridine [extracellular] + Sodium [extracellular] -> Deoxyuridine [cytoplasm] + Sodium [cytoplasm]
   Genes: Slc28a3

3856. Transport of Phosphorylase-Limit Dextrin (DXTRNt)
   Phosphorylase-Limit Dextrin (Glycogenin-1,6{4[1,4-Glc], 4[1,4-Glc]}) [cytoplasm] -> Phosphorylase-Limit Dextrin (Glycogenin-1,6{4[1,4-Glc], 4[1,4-Glc]}) [extracellular]

3857. Transport of Phosphorylase-Limit Dextrin (reversible) (DXTRNt_REV)
   Phosphorylase-Limit Dextrin (Glycogenin-1,6{4[1,4-Glc], 4[1,4-Glc]}) [extracellular] -> Phosphorylase-Limit Dextrin (Glycogenin-1,6{4[1,4-Glc], 4[1,4-Glc]}) [cytoplasm]

3858. D lactate transport via proton symport (D_LACt2_EXP_1)
   H+ [extracellular] + (R)-Lactate [extracellular] -> H+ [cytoplasm] + (R)-Lactate [cytoplasm]
   Genes: Slc16a7

3859. D lactate transport via proton symport (reversible) (D_LACt2_REV_EXP_1)
   H+ [cytoplasm] + (R)-Lactate [cytoplasm] -> H+ [extracellular] + (R)-Lactate [extracellular]
   Genes: Slc16a7

3860. D lactate transport via proton symport (D_LACt2_EXP_2)
   H+ [extracellular] + (R)-Lactate [extracellular] -> H+ [cytoplasm] + (R)-Lactate [cytoplasm]
   Genes: Slc16a8

3861. D lactate transport via proton symport (reversible) (D_LACt2_REV_EXP_2)
   H+ [cytoplasm] + (R)-Lactate [cytoplasm] -> H+ [extracellular] + (R)-Lactate [extracellular]
   Genes: Slc16a8

3862. D lactate transport via proton symport (D_LACt2_EXP_3)
   H+ [extracellular] + (R)-Lactate [extracellular] -> H+ [cytoplasm] + (R)-Lactate [cytoplasm]
   Genes: Slc16a1

3863. D lactate transport via proton symport (reversible) (D_LACt2_REV_EXP_3)
   H+ [cytoplasm] + (R)-Lactate [cytoplasm] -> H+ [extracellular] + (R)-Lactate [extracellular]
   Genes: Slc16a1

3864. D lactate transport via proton symport (D_LACt2_EXP_4)
   H+ [extracellular] + (R)-Lactate [extracellular] -> H+ [cytoplasm] + (R)-Lactate [cytoplasm]
   Genes: Slc16a3

3865. D lactate transport via proton symport (reversible) (D_LACt2_REV_EXP_4)
   H+ [cytoplasm] + (R)-Lactate [cytoplasm] -> H+ [extracellular] + (R)-Lactate [extracellular]
   Genes: Slc16a3

3866. Xenobiotic transport (EAFLATOXINte)
   Aflatoxin B1 Exo-8,9-Epoxide [extracellular] -> Aflatoxin B1 Exo-8,9-Epoxide [cytoplasm]

3867. Xenobiotic transport (reversible) (EAFLATOXINte_REV)
   Aflatoxin B1 Exo-8,9-Epoxide [cytoplasm] -> Aflatoxin B1 Exo-8,9-Epoxide [extracellular]

3868. Xenobiotic transport (EBASTINEOHte)
   Hydroxylated Ebastine [extracellular] -> Hydroxylated Ebastine [cytoplasm]

3869. Xenobiotic transport (reversible) (EBASTINEOHte_REV)
   Hydroxylated Ebastine [cytoplasm] -> Hydroxylated Ebastine [extracellular]

3870. Xenobiotic transport (EBASTINEte)
   Ebastine [extracellular] -> Ebastine [cytoplasm]

3871. Xenobiotic transport (reversible) (EBASTINEte_REV)
   Ebastine [cytoplasm] -> Ebastine [extracellular]

3872. Transport of Succinic Semialdehyde, Extracellular Space (EGMEte)
   Ecgoninium Methyl Ester [cytoplasm] -> Ecgoninium Methyl Ester [extracellular]

3873. Transport of Succinic Semialdehyde, Extracellular Space (reversible) (EGMEte_REV)
   Ecgoninium Methyl Ester [extracellular] -> Ecgoninium Methyl Ester [cytoplasm]

3874. Fatty acid transport via diffusion (EICOSTETt)
   Omega-3-Arachidonic Acid [extracellular] -> Omega-3-Arachidonic Acid [cytoplasm]

3875. Fatty acid transport via diffusion (reversible) (EICOSTETt_REV)
   Omega-3-Arachidonic Acid [cytoplasm] -> Omega-3-Arachidonic Acid [extracellular]

3876. HMR 0359 (HMR_0359)
   ATP [cytoplasm] + Omega-3-Arachidonic Acid [cytoplasm] + H2O [cytoplasm] -> ADP [cytoplasm] + Omega-3-Arachidonic Acid [extracellular] + H+ [cytoplasm] + Orthophosphate [cytoplasm]
   Genes: Abca1

3877. Transport of Elaidic Carnitine by Diffusion (ELAIDCRNtd)
   Elaidic carnitine [cytoplasm] -> Elaidic carnitine [extracellular]

3878. Transport of Elaidic Carnitine by Diffusion (reversible) (ELAIDCRNtd_REV)
   Elaidic carnitine [extracellular] -> Elaidic carnitine [cytoplasm]

3879. Transport of Elaidic Carnitine, Sodium Symport (ELAIDCRNte)
   Elaidic carnitine [cytoplasm] + Sodium [cytoplasm] -> Elaidic carnitine [extracellular] + Sodium [extracellular]

3880. Transport of Elaidic Carnitine, Sodium Symport (reversible) (ELAIDCRNte_REV)
   Elaidic carnitine [extracellular] + Sodium [extracellular] -> Elaidic carnitine [cytoplasm] + Sodium [cytoplasm]

3881. Fatty acid transport via diffusion (ELAIDt)
   (9E)-Octadecenoic Acid [extracellular] -> (9E)-Octadecenoic Acid [cytoplasm]
   Genes: Slc27a2

3882. Fatty acid transport via diffusion (reversible) (ELAIDt_REV)
   (9E)-Octadecenoic Acid [cytoplasm] -> (9E)-Octadecenoic Acid [extracellular]
   Genes: Slc27a2

3883. ATP-binding Cassette (ABC) TCDB:3.A.1.211.1 (r1519)
   ATP [cytoplasm] + (9E)-Octadecenoic Acid [cytoplasm] + H2O [cytoplasm] -> ADP [cytoplasm] + (9E)-Octadecenoic Acid [extracellular] + H+ [cytoplasm] + Orthophosphate [cytoplasm]
   Genes: Abca1

3884. Transport of Estradiol (ESTRADIOLt)
   Estradiol [extracellular] -> Estradiol [cytoplasm]

3885. Transport of Estradiol (reversible) (ESTRADIOLt_REV)
   Estradiol [cytoplasm] -> Estradiol [extracellular]

3886. Transport of Estriol (ESTRIOLATP)
   ATP [cytoplasm] + Estriol [cytoplasm] + H2O [cytoplasm] -> ADP [cytoplasm] + Estriol [extracellular] + H+ [cytoplasm] + Orthophosphate [cytoplasm]

3887. HMR 9176 (reversible) (HMR_9176_REV)
   Estriol [extracellular] -> Estriol [cytoplasm]

3888. HMR 9176 (HMR_9176)
   Estriol [cytoplasm] -> Estriol [extracellular]

3889. Transport of Ethanolamine Phosphate (ETHAMPtr)
   Ethanolamine Phosphate [extracellular] -> Ethanolamine Phosphate [cytoplasm]

3890. Transport of Ethanolamine Phosphate (reversible) (ETHAMPtr_REV)
   Ethanolamine Phosphate [cytoplasm] -> Ethanolamine Phosphate [extracellular]

3891. Ethanolamine transport via diffusion  extracellular (ETHAt)
   Ethanolamine [extracellular] -> Ethanolamine [cytoplasm]

3892. Ethanolamine transport via diffusion  extracellular (reversible) (ETHAt_REV)
   Ethanolamine [cytoplasm] -> Ethanolamine [extracellular]

3893. Ethanol reversible transport (ETOHt)
   Ethanol [extracellular] -> Ethanol [cytoplasm]

3894. Ethanol reversible transport (reversible) (ETOHt_REV)
   Ethanol [cytoplasm] -> Ethanol [extracellular]

3895. Transport of F1Alpha, Lysosomal (F1Ate)
   F1Alpha [extracellular] -> F1Alpha [lysosome]

3896. Transport of F1Alpha, Lysosomal (reversible) (F1Ate_REV)
   F1Alpha [lysosome] -> F1Alpha [extracellular]

3897. Transport of F1Alpha, Golgi Apparatus (F1Ate2)
   F1Alpha [extracellular] -> F1Alpha [Golgi]

3898. Transport of F1Alpha, Golgi Apparatus (reversible) (F1Ate2_REV)
   F1Alpha [Golgi] -> F1Alpha [extracellular]

3899. Fatty acid electroneutral transport (FATP1t_EXP_1)
   Hexadecanoate (N-C16:0) [cytoplasm] + Sodium [cytoplasm] -> Hexadecanoate (N-C16:0) [extracellular] + Sodium [extracellular]
   Genes: Slc27a1

3900. Fatty acid electroneutral transport (reversible) (FATP1t_REV_EXP_1)
   Hexadecanoate (N-C16:0) [extracellular] + Sodium [extracellular] -> Hexadecanoate (N-C16:0) [cytoplasm] + Sodium [cytoplasm]
   Genes: Slc27a1

3901. Fatty acid electroneutral transport (FATP1t_EXP_2)
   Hexadecanoate (N-C16:0) [cytoplasm] + Sodium [cytoplasm] -> Hexadecanoate (N-C16:0) [extracellular] + Sodium [extracellular]
   Genes: Slc27a4

3902. Fatty acid electroneutral transport (reversible) (FATP1t_REV_EXP_2)
   Hexadecanoate (N-C16:0) [extracellular] + Sodium [extracellular] -> Hexadecanoate (N-C16:0) [cytoplasm] + Sodium [cytoplasm]
   Genes: Slc27a4

3903. Fatty acid electroneutral transport (FATP1t_EXP_3)
   Hexadecanoate (N-C16:0) [cytoplasm] + Sodium [cytoplasm] -> Hexadecanoate (N-C16:0) [extracellular] + Sodium [extracellular]
   Genes: Slc27a3

3904. Fatty acid electroneutral transport (reversible) (FATP1t_REV_EXP_3)
   Hexadecanoate (N-C16:0) [extracellular] + Sodium [extracellular] -> Hexadecanoate (N-C16:0) [cytoplasm] + Sodium [cytoplasm]
   Genes: Slc27a3

3905. Hexadecanoate  n C160  transport in via uniport (reversible) (HDCAt_REV)
   Hexadecanoate (N-C16:0) [cytoplasm] -> Hexadecanoate (N-C16:0) [extracellular]
   Genes: Slc27a5

3906. Hexadecanoate  n C160  transport in via uniport (HDCAt)
   Hexadecanoate (N-C16:0) [extracellular] -> Hexadecanoate (N-C16:0) [cytoplasm]
   Genes: Slc27a5

3907. ATP-binding Cassette (ABC) TCDB:3.A.1.211.1 (r1515)
   ATP [cytoplasm] + H2O [cytoplasm] + Hexadecanoate (N-C16:0) [cytoplasm] -> ADP [cytoplasm] + H+ [cytoplasm] + Hexadecanoate (N-C16:0) [extracellular] + Orthophosphate [cytoplasm]
   Genes: Abca1

3908. Uptake of Hexadecanoate by the enterocytes (PALFATPtc), EC 6.2.1.3
   ATP [cytoplasm] + CoA [cytoplasm] + Hexadecanoate (N-C16:0) [extracellular] -> AMP [cytoplasm] + Palmitoyl Coenzyme A (N-C16:0 Coenzyme A) [cytoplasm] + Diphosphate [cytoplasm]
   Genes: Slc27a4

3909. Fatty acid electroneutral transport (FATP2t)
   Sodium [cytoplasm] + Octadecenoate (N-C18:1) [cytoplasm] -> Sodium [extracellular] + Octadecenoate (N-C18:1) [extracellular]
   Genes: Slc27a1

3910. Fatty acid electroneutral transport (reversible) (FATP2t_REV)
   Sodium [extracellular] + Octadecenoate (N-C18:1) [extracellular] -> Sodium [cytoplasm] + Octadecenoate (N-C18:1) [cytoplasm]
   Genes: Slc27a1

3911. Octadecenoate  n C181  transport in via uniport (reversible) (OCDCEAt_REV)
   Octadecenoate (N-C18:1) [cytoplasm] -> Octadecenoate (N-C18:1) [extracellular]
   Genes: Slc27a5

3912. Octadecenoate  n C181  transport in via uniport (OCDCEAt)
   Octadecenoate (N-C18:1) [extracellular] -> Octadecenoate (N-C18:1) [cytoplasm]
   Genes: Slc27a5

3913. ATP-binding Cassette (ABC) TCDB:3.A.1.211.1 (r1516)
   ATP [cytoplasm] + H2O [cytoplasm] + Octadecenoate (N-C18:1) [cytoplasm] -> ADP [cytoplasm] + H+ [cytoplasm] + Octadecenoate (N-C18:1) [extracellular] + Orthophosphate [cytoplasm]
   Genes: Abca1

3914. Uptake of octadecenoate by the enterocytes (OLEICFATPtc)
   ATP [cytoplasm] + CoA [cytoplasm] + Octadecenoate (N-C18:1) [extracellular] -> AMP [cytoplasm] + Octadecenoyl Coenzyme A (N-C18:1 Coenzyme A) [cytoplasm] + Diphosphate [cytoplasm]
   Genes: Slc27a4

3915. Fatty acid electroneutral transport (FATP3t)
   Sodium [cytoplasm] + Octadecanoate (N-C18:0) [cytoplasm] -> Sodium [extracellular] + Octadecanoate (N-C18:0) [extracellular]
   Genes: Slc27a1

3916. Fatty acid electroneutral transport (reversible) (FATP3t_REV)
   Sodium [extracellular] + Octadecanoate (N-C18:0) [extracellular] -> Sodium [cytoplasm] + Octadecanoate (N-C18:0) [cytoplasm]
   Genes: Slc27a1

3917. HMR 0253 (HMR_0253)
   ATP [cytoplasm] + H2O [cytoplasm] + Octadecanoate (N-C18:0) [cytoplasm] -> ADP [cytoplasm] + H+ [cytoplasm] + Octadecanoate (N-C18:0) [extracellular] + Orthophosphate [cytoplasm]
   Genes: Abca1

3918. Uptake of octadecanoate (n-C18:0) by the enterocytes (OCDCAFATPc), EC 6.2.1.3
   ATP [cytoplasm] + CoA [cytoplasm] + Octadecanoate (N-C18:0) [extracellular] -> AMP [cytoplasm] + Diphosphate [cytoplasm] + Stearoyl Coenzyme A (N-C18:0 Coenzyme A) [cytoplasm]

3919. Octadecanoate  n C180  transport in via uniport (OCDCAt)
   Octadecanoate (N-C18:0) [extracellular] -> Octadecanoate (N-C18:0) [cytoplasm]
   Genes: Slc27a5

3920. Octadecanoate  n C180  transport in via uniport (reversible) (OCDCAt_REV)
   Octadecanoate (N-C18:0) [cytoplasm] -> Octadecanoate (N-C18:0) [extracellular]
   Genes: Slc27a5

3921. Fatty acid electroneutral transport (FATP8t_EXP_1)
   Lignocerate [cytoplasm] + Sodium [cytoplasm] -> Lignocerate [extracellular] + Sodium [extracellular]
   Genes: Slc27a5

3922. Fatty acid electroneutral transport (reversible) (FATP8t_REV_EXP_1)
   Lignocerate [extracellular] + Sodium [extracellular] -> Lignocerate [cytoplasm] + Sodium [cytoplasm]
   Genes: Slc27a5

3923. Fatty acid electroneutral transport (FATP8t_EXP_2)
   Lignocerate [cytoplasm] + Sodium [cytoplasm] -> Lignocerate [extracellular] + Sodium [extracellular]
   Genes: Slc27a2

3924. Fatty acid electroneutral transport (reversible) (FATP8t_REV_EXP_2)
   Lignocerate [extracellular] + Sodium [extracellular] -> Lignocerate [cytoplasm] + Sodium [cytoplasm]
   Genes: Slc27a2

3925. Fatty acid transport via diffusion (reversible) (LGNCt_REV)
   Lignocerate [cytoplasm] -> Lignocerate [extracellular]
   Genes: Slc27a2

3926. Lignocerate Transport by FATP (LGNCFATPtc_EXP_1)
   ATP [cytoplasm] + CoA [cytoplasm] + Lignocerate [extracellular] -> AMP [cytoplasm] + Diphosphate [cytoplasm] + Tetracosanoyl Coenzyme A [cytoplasm]
   Genes: Slc27a1

3927. Lignocerate Transport by FATP (LGNCFATPtc_EXP_2)
   ATP [cytoplasm] + CoA [cytoplasm] + Lignocerate [extracellular] -> AMP [cytoplasm] + Diphosphate [cytoplasm] + Tetracosanoyl Coenzyme A [cytoplasm]
   Genes: Slc27a2

3928. Fatty acid transport via diffusion (LGNCt)
   Lignocerate [extracellular] -> Lignocerate [cytoplasm]
   Genes: Slc27a2

3929. ATP-binding Cassette (ABC) TCDB:3.A.1.211.1 (r1522)
   ATP [cytoplasm] + H2O [cytoplasm] + Lignocerate [cytoplasm] -> ADP [cytoplasm] + H+ [cytoplasm] + Lignocerate [extracellular] + Orthophosphate [cytoplasm]
   Genes: Abca1

3930. Transport to Extracellular Space (FDPte)
   D-Fructose 1,6-Bisphosphate [cytoplasm] -> D-Fructose 1,6-Bisphosphate [extracellular]

3931. Transport to Extracellular Space (reversible) (FDPte_REV)
   D-Fructose 1,6-Bisphosphate [extracellular] -> D-Fructose 1,6-Bisphosphate [cytoplasm]

3932. Formyl-N-Acetyl-5-Methoxykynurenamine Diffusion, Cytosol (FNA5MOXAMte)
   Formyl-N-Acetyl-5-Methoxykynurenamine [cytoplasm] -> Formyl-N-Acetyl-5-Methoxykynurenamine [extracellular]

3933. Formyl-N-Acetyl-5-Methoxykynurenamine Diffusion, Cytosol (reversible) (FNA5MOXAMte_REV)
   Formyl-N-Acetyl-5-Methoxykynurenamine [extracellular] -> Formyl-N-Acetyl-5-Methoxykynurenamine [cytoplasm]

3934. Transport of N-Formimidoyl-L-Glutamate (FORGLUt)
   N-Formimidoyl-L-Glutamate [cytoplasm] -> N-Formimidoyl-L-Glutamate [extracellular]

3935. Transport of N-Formimidoyl-L-Glutamate (reversible) (FORGLUt_REV)
   N-Formimidoyl-L-Glutamate [extracellular] -> N-Formimidoyl-L-Glutamate [cytoplasm]

3936. D-fructose transport in via uniport (FRUt1r_EXP_1)
   D-Fructose [extracellular] -> D-Fructose [cytoplasm]
   Genes: Slc2a8

3937. D-fructose transport in via uniport (reversible) (FRUt1r_REV_EXP_1)
   D-Fructose [cytoplasm] -> D-Fructose [extracellular]
   Genes: Slc2a8

3938. D-fructose transport in via uniport (FRUt1r_EXP_2)
   D-Fructose [extracellular] -> D-Fructose [cytoplasm]
   Genes: Slc2a2

3939. D-fructose transport in via uniport (reversible) (FRUt1r_REV_EXP_2)
   D-Fructose [cytoplasm] -> D-Fructose [extracellular]
   Genes: Slc2a2

3940. D-fructose transport in via uniport (FRUt1r_EXP_3)
   D-Fructose [extracellular] -> D-Fructose [cytoplasm]
   Genes: Slc2a7

3941. D-fructose transport in via uniport (reversible) (FRUt1r_REV_EXP_3)
   D-Fructose [cytoplasm] -> D-Fructose [extracellular]
   Genes: Slc2a7

3942. D-fructose transport in via uniport (FRUt1r_EXP_4)
   D-Fructose [extracellular] -> D-Fructose [cytoplasm]
   Genes: Slc2a5

3943. D-fructose transport in via uniport (reversible) (FRUt1r_REV_EXP_4)
   D-Fructose [cytoplasm] -> D-Fructose [extracellular]
   Genes: Slc2a5

3944. D-fructose transport  via sodium cotransport (FRUt4_EXP_1)
   D-Fructose [extracellular] + Sodium [extracellular] -> D-Fructose [cytoplasm] + Sodium [cytoplasm]
   Genes: Slc5a10

3945. D-fructose transport  via sodium cotransport (reversible) (FRUt4_REV_EXP_1)
   D-Fructose [cytoplasm] + Sodium [cytoplasm] -> D-Fructose [extracellular] + Sodium [extracellular]
   Genes: Slc5a10

3946. D-fructose transport  via sodium cotransport (FRUt4_EXP_2)
   D-Fructose [extracellular] + Sodium [extracellular] -> D-Fructose [cytoplasm] + Sodium [cytoplasm]
   Genes: Slc5a9

3947. D-fructose transport  via sodium cotransport (reversible) (FRUt4_REV_EXP_2)
   D-Fructose [cytoplasm] + Sodium [cytoplasm] -> D-Fructose [extracellular] + Sodium [extracellular]
   Genes: Slc5a9

3948. Blood group intracellular transport (FUC13GALACGLCGAL14ACGLCGALGLUSIDEte)
   Iii3Fuc-Nlc6Cer [extracellular] -> Iii3Fuc-Nlc6Cer [cytoplasm]

3949. Blood group intracellular transport (reversible) (FUC13GALACGLCGAL14ACGLCGALGLUSIDEte_REV)
   Iii3Fuc-Nlc6Cer [cytoplasm] -> Iii3Fuc-Nlc6Cer [extracellular]

3950. Blood group intracellular transport (FUC14GALACGLCGALGLUSIDEte)
   Lea Glycolipid [extracellular] -> Lea Glycolipid [cytoplasm]

3951. Blood group intracellular transport (reversible) (FUC14GALACGLCGALGLUSIDEte_REV)
   Lea Glycolipid [cytoplasm] -> Lea Glycolipid [extracellular]

3952. Blood group intracellular transport (FUCACGALFUCGALACGLCGALGLUSIDEte)
   (Gal)2 (GalNac)1 (Glc)1 (GlcNac)1 (LFuc)2 (Cer)1 [extracellular] -> (Gal)2 (GalNac)1 (Glc)1 (GlcNac)1 (LFuc)2 (Cer)1 [cytoplasm]

3953. Blood group intracellular transport (reversible) (FUCACGALFUCGALACGLCGALGLUSIDEte_REV)
   (Gal)2 (GalNac)1 (Glc)1 (GlcNac)1 (LFuc)2 (Cer)1 [cytoplasm] -> (Gal)2 (GalNac)1 (Glc)1 (GlcNac)1 (LFuc)2 (Cer)1 [extracellular]

3954. Blood group intracellular transport (FUCACNGAL14ACGLCGALGLUSIDEte)
   Iv3-A-Neuac,Iii3-A-Fuc-Nlc4Cer [extracellular] -> Iv3-A-Neuac,Iii3-A-Fuc-Nlc4Cer [cytoplasm]

3955. Blood group intracellular transport (reversible) (FUCACNGAL14ACGLCGALGLUSIDEte_REV)
   Iv3-A-Neuac,Iii3-A-Fuc-Nlc4Cer [cytoplasm] -> Iv3-A-Neuac,Iii3-A-Fuc-Nlc4Cer [extracellular]

3956. Blood group intracellular transport (FUCACNGALACGLCGALGLUSIDEte)
   Iv3-A-Neu5Ac,Iii4-A-Fuc-Lc4Cer [extracellular] -> Iv3-A-Neu5Ac,Iii4-A-Fuc-Lc4Cer [cytoplasm]

3957. Blood group intracellular transport (reversible) (FUCACNGALACGLCGALGLUSIDEte_REV)
   Iv3-A-Neu5Ac,Iii4-A-Fuc-Lc4Cer [cytoplasm] -> Iv3-A-Neu5Ac,Iii4-A-Fuc-Lc4Cer [extracellular]

3958. Blood group intracellular transport (FUCFUC12GAL14ACGLCGALGLUSIDEte)
   Ley Glycolipid [extracellular] -> Ley Glycolipid [cytoplasm]

3959. Blood group intracellular transport (reversible) (FUCFUC12GAL14ACGLCGALGLUSIDEte_REV)
   Ley Glycolipid [cytoplasm] -> Ley Glycolipid [extracellular]

3960. Blood group intracellular transport (FUCFUC132GALACGLCGAL14ACGLCGALGLUSIDEte)
   V3Fuc,Iii3Fuc-Nlc6Cer [extracellular] -> V3Fuc,Iii3Fuc-Nlc6Cer [cytoplasm]

3961. Blood group intracellular transport (reversible) (FUCFUC132GALACGLCGAL14ACGLCGALGLUSIDEte_REV)
   V3Fuc,Iii3Fuc-Nlc6Cer [cytoplasm] -> V3Fuc,Iii3Fuc-Nlc6Cer [extracellular]

3962. Blood group intracellular transport (FUCFUCFUCGALACGLC13GALACGLCGAL14ACGLCGALGLUSIDEte)
   (Gal)4 (Glc)1 (GlcNac)3 (LFuc)3 (Cer)1 [extracellular] -> (Gal)4 (Glc)1 (GlcNac)3 (LFuc)3 (Cer)1 [cytoplasm]

3963. Blood group intracellular transport (reversible) (FUCFUCFUCGALACGLC13GALACGLCGAL14ACGLCGALGLUSIDEte_REV)
   (Gal)4 (Glc)1 (GlcNac)3 (LFuc)3 (Cer)1 [cytoplasm] -> (Gal)4 (Glc)1 (GlcNac)3 (LFuc)3 (Cer)1 [extracellular]

3964. Blood group intracellular transport (FUCFUCFUCGALACGLCGAL14ACGLCGALGLUSIDEte)
   (Gal)3 (Glc)1 (GlcNac)2 (LFuc)3 (Cer)1 [extracellular] -> (Gal)3 (Glc)1 (GlcNac)2 (LFuc)3 (Cer)1 [cytoplasm]

3965. Blood group intracellular transport (reversible) (FUCFUCFUCGALACGLCGAL14ACGLCGALGLUSIDEte_REV)
   (Gal)3 (Glc)1 (GlcNac)2 (LFuc)3 (Cer)1 [cytoplasm] -> (Gal)3 (Glc)1 (GlcNac)2 (LFuc)3 (Cer)1 [extracellular]

3966. Blood group intracellular transport (FUCFUCGALACGLCGALGLUSIDEte)
   Leb Glycolipid [extracellular] -> Leb Glycolipid [cytoplasm]

3967. Blood group intracellular transport (reversible) (FUCFUCGALACGLCGALGLUSIDEte_REV)
   Leb Glycolipid [cytoplasm] -> Leb Glycolipid [extracellular]

3968. Blood group intracellular transport (FUCGAL14ACGLCGALGLUSIDEte)
   Lacto-N-Fucopentaosyl Iii Ceramide [extracellular] -> Lacto-N-Fucopentaosyl Iii Ceramide [cytoplasm]

3969. Blood group intracellular transport (reversible) (FUCGAL14ACGLCGALGLUSIDEte_REV)
   Lacto-N-Fucopentaosyl Iii Ceramide [cytoplasm] -> Lacto-N-Fucopentaosyl Iii Ceramide [extracellular]

3970. Blood group intracellular transport (FUCGALFUCGALACGLCGALGLUSIDEte)
   (Gal)3 (Glc)1 (GlcNac)1 (LFuc)2 (Cer)1 [extracellular] -> (Gal)3 (Glc)1 (GlcNac)1 (LFuc)2 (Cer)1 [cytoplasm]

3971. Blood group intracellular transport (reversible) (FUCGALFUCGALACGLCGALGLUSIDEte_REV)
   (Gal)3 (Glc)1 (GlcNac)1 (LFuc)2 (Cer)1 [cytoplasm] -> (Gal)3 (Glc)1 (GlcNac)1 (LFuc)2 (Cer)1 [extracellular]

3972. Transport of Fucosyl Galactosylgloboside (FUCGALGBSIDEte)
   Fucosyl Galactosylgloboside [cytoplasm] -> Fucosyl Galactosylgloboside [extracellular]

3973. Transport of Fucosyl Galactosylgloboside (reversible) (FUCGALGBSIDEte_REV)
   Fucosyl Galactosylgloboside [extracellular] -> Fucosyl Galactosylgloboside [cytoplasm]

3974. Fumarate transport via diffusion (reversible) (FUMtr)
   Fumarate [extracellular] -> Fumarate [cytoplasm]

3975. Fumarate transport via diffusion (reversible) (reversible) (FUMtr_REV)
   Fumarate [cytoplasm] -> Fumarate [extracellular]

3976. Glycero 3 phosphocholine transport  extracellular to cytosol (G3PCt)
   Glycerophosphocholine [extracellular] -> Glycerophosphocholine [cytoplasm]

3977. Glycero 3 phosphocholine transport  extracellular to cytosol (reversible) (G3PCt_REV)
   Glycerophosphocholine [cytoplasm] -> Glycerophosphocholine [extracellular]

3978. Transport of Gal-GlcNac-Gal Globoside (GALACGLCGALGBSIDEte)
   Gal-GlcNac-Gal Globoside [cytoplasm] -> Gal-GlcNac-Gal Globoside [extracellular]

3979. Transport of Gal-GlcNac-Gal Globoside (reversible) (GALACGLCGALGBSIDEte_REV)
   Gal-GlcNac-Gal Globoside [extracellular] -> Gal-GlcNac-Gal Globoside [cytoplasm]

3980. Galactosamine Import (GALAMtr)
   D-Galactosamine [extracellular] -> D-Galactosamine [cytoplasm]

3981. Galactosamine Import (reversible) (GALAMtr_REV)
   D-Galactosamine [cytoplasm] -> D-Galactosamine [extracellular]

3982. Blood group intracellular transport (GALFUC12GAL14ACGLCGALGLUSIDEte)
   (Gal)3 (Glc)1 (GlcNac)1 (LFuc)1 (Cer)1 [extracellular] -> (Gal)3 (Glc)1 (GlcNac)1 (LFuc)1 (Cer)1 [cytoplasm]

3983. Blood group intracellular transport (reversible) (GALFUC12GAL14ACGLCGALGLUSIDEte_REV)
   (Gal)3 (Glc)1 (GlcNac)1 (LFuc)1 (Cer)1 [cytoplasm] -> (Gal)3 (Glc)1 (GlcNac)1 (LFuc)1 (Cer)1 [extracellular]

3984. Blood group intracellular transport (GALFUCGALACGLCGAL14ACGLCGALGLUSIDEte)
   (Gal)4 (Glc)1 (GlcNac)2 (LFuc)1 (Cer)1 [extracellular] -> (Gal)4 (Glc)1 (GlcNac)2 (LFuc)1 (Cer)1 [cytoplasm]

3985. Blood group intracellular transport (reversible) (GALFUCGALACGLCGAL14ACGLCGALGLUSIDEte_REV)
   (Gal)4 (Glc)1 (GlcNac)2 (LFuc)1 (Cer)1 [cytoplasm] -> (Gal)4 (Glc)1 (GlcNac)2 (LFuc)1 (Cer)1 [extracellular]

3986. Blood group intracellular transport (GALGALFUCFUCGALACGLCGALACGLCGAL14ACGLCGALGLUSIDEte)
   (Gal)6 (Glc)1 (GlcNac)3 (LFuc)2 (Cer)1 [extracellular] -> (Gal)6 (Glc)1 (GlcNac)3 (LFuc)2 (Cer)1 [cytoplasm]

3987. Blood group intracellular transport (reversible) (GALGALFUCFUCGALACGLCGALACGLCGAL14ACGLCGALGLUSIDEte_REV)
   (Gal)6 (Glc)1 (GlcNac)3 (LFuc)2 (Cer)1 [cytoplasm] -> (Gal)6 (Glc)1 (GlcNac)3 (LFuc)2 (Cer)1 [extracellular]

3988. Transport of Gal-Gal-Gal-Gal-Gal-Glc-Cer (GALGALGALTHCRMte)
   Gal-Gal-Gal-Gal-Gal-Glc-Cer [cytoplasm] -> Gal-Gal-Gal-Gal-Gal-Glc-Cer [extracellular]

3989. Transport of Gal-Gal-Gal-Gal-Gal-Glc-Cer (reversible) (GALGALGALTHCRMte_REV)
   Gal-Gal-Gal-Gal-Gal-Glc-Cer [extracellular] -> Gal-Gal-Gal-Gal-Gal-Glc-Cer [cytoplasm]

3990. Lactosylceramide Endocytosis (GALGLUSIDEtg2)
   Galactosyl Glucosyl Ceramide [extracellular] -> Galactosyl Glucosyl Ceramide [Golgi]

3991. Lactosylceramide Endocytosis (GALGLUSIDEtl2)
   Galactosyl Glucosyl Ceramide [extracellular] -> Galactosyl Glucosyl Ceramide [lysosome]